lane122s000532_bin.1.p (franciscozorrilla/soil_auxo): Purine metabolism
Organism: an organism or community that the file does not name
3 reactions and 2 genes.
The model file names no subsystems; reactions are grouped by the subsystem or pathway that their identifiers have in BiGG, VMH, KEGG or MetaCyc, so a group may be only a fragment of its pathway.

- Allantoate + H2O ⇌ (-)-Ureidoglycolate + Urea in the cytosol. ATAH_1, no gene assigned.
- Guanosine + H2O → Guanine + D-Ribose in the cytosol. Ribosylpyrimidine nucleosidase (EC 3.2.2.1, 3.2.2.8), encoded by NODE_1_length_1542392_cov_147_430823_1353.
- ATP + IDP ⇌ ADP + ITP in the cytosol. Nucleoside diphosphate kinase  ATPIDP (EC 2.7.4.6), encoded by NODE_2_length_1413223_cov_135_813849_638.